One subsystem of iEC042_1314 (pascalaldo/bigg_models_data), a genome-scale metabolic model of an organism or community that the file does not name: 4 reactions and 4 genes.
The model file names no subsystems; reactions are grouped by the subsystem or pathway that their identifiers have in BiGG, VMH, KEGG or MetaCyc, so a group may be only a fragment of its pathway.

1. glyoxalate carboligase, EC 4.1.1.47
   2 Glyoxylate + H+ → 2-Hydroxy-3-oxopropanoate + CO2  (cytosol)
   Genes: EC042_0551

2. glycerate kinase, EC 2.7.1.31
   ATP + (R)-Glycerate → 3-Phospho-D-glycerate + ADP + H+  (cytosol)
   Genes: EC042_0557

3. Glycolate dehydrogenase (NAD), EC 1.1.1.26, 1.1.1.29, 1.1.1.79
   Glyoxylate + H+ + NADH → Glycolate + NAD+  (cytosol)
   Genes: EC042_3859 or EC042_1098

4. Glycolate dehydrogenase (NADP), EC 1.1.1.79
   Glyoxylate + H+ + NADPH → Glycolate + NADP+  (cytosol)
   Genes: EC042_1098 or EC042_3859

Subsystem: Glyoxylate Metabolism